Pathway: Fatty acid metabolism - Chlamydia abortus S26/3
KEGG pathway cab01212
Organism: Chlamydia abortus S26/3 (Prokaryotes > Bacteria > Chlamydiota > Chlamydia)
Projected from a reference pathway through KEGG orthologs, so not all of it need apply to this organism.
Class: Pathway map

## Fatty acid biosynthesis, elongation (module M00083, complete in this genome)
(1) Acetyl-[acyl-carrier protein] + Malonyl-[acyl-carrier protein] => Acetoacetyl-[acp]. Acetyl-[acyl-carrier protein] + Malonyl-[acyl-carrier protein] <=> Acetoacetyl-[acp] + CO2 + Acyl-carrier protein (R04355, EC 2.3.1.179). Catalysed by 3-oxoacyl-[acyl-carrier-protein] synthase II: fabF (CAB818).
(2) Acetoacetyl-[acp] => (3R)-3-Hydroxybutanoyl-[acyl-carrier protein]. (3R)-3-Hydroxybutanoyl-[acyl-carrier protein] + NADP+ <=> Acetoacetyl-[acp] + NADPH + H+ (R04533, EC 1.1.1.100). Catalysed by 3-oxoacyl-[acyl-carrier protein] reductase: fabG (CAB472), CAB684.
(3) (3R)-3-Hydroxybutanoyl-[acyl-carrier protein] => But-2-enoyl-[acyl-carrier protein]. (3R)-3-Hydroxybutanoyl-[acyl-carrier protein] <=> But-2-enoyl-[acyl-carrier protein] + H2O (R04428, EC 4.2.1.59). Catalysed by 3-hydroxyacyl-[acyl-carrier-protein] dehydratase: fabZ (CAB089).
(4) But-2-enoyl-[acyl-carrier protein] => Butyryl-[acp]. Butyryl-[acp] + NAD+ <=> But-2-enoyl-[acyl-carrier protein] + NADH + H+ (R04429, EC 1.3.1.9). Catalysed by enoyl-[acyl-carrier protein] reductase I: CAB375. Alternatively: Butyryl-[acp] + NADP+ <=> But-2-enoyl-[acyl-carrier protein] + NADPH + H+ (R04430, EC 1.3.1.10). Catalysed by enoyl-[acyl-carrier protein] reductase I: CAB375.
(5) Butyryl-[acp] + Malonyl-[acyl-carrier protein] => 3-Oxohexanoyl-[acp]. Butyryl-[acp] + Malonyl-[acyl-carrier protein] <=> 3-Oxohexanoyl-[acp] + CO2 + Acyl-carrier protein (R04952, EC 2.3.1.179). Catalysed by 3-oxoacyl-[acyl-carrier-protein] synthase II: fabF.
(6) 3-Oxohexanoyl-[acp] => (3R)-3-Hydroxyhexanoyl-[acyl-carrier protein]. (3R)-3-Hydroxyhexanoyl-[acyl-carrier protein] + NADP+ <=> 3-Oxohexanoyl-[acp] + NADPH + H+ (R04953, EC 1.1.1.100). Catalysed by 3-oxoacyl-[acyl-carrier protein] reductase: fabG, CAB684.
(7) (3R)-3-Hydroxyhexanoyl-[acyl-carrier protein] => trans-Hex-2-enoyl-[acp]. (3R)-3-Hydroxyhexanoyl-[acyl-carrier protein] <=> trans-Hex-2-enoyl-[acp] + H2O (R04954, EC 4.2.1.59). Catalysed by 3-hydroxyacyl-[acyl-carrier-protein] dehydratase: fabZ.
(8) trans-Hex-2-enoyl-[acp] => Hexanoyl-[acp]. Hexanoyl-[acp] + NAD+ <=> trans-Hex-2-enoyl-[acp] + NADH + H+ (R04955, EC 1.3.1.9). Catalysed by enoyl-[acyl-carrier protein] reductase I: CAB375. Alternatively: Hexanoyl-[acp] + NADP+ <=> trans-Hex-2-enoyl-[acp] + NADPH + H+ (R04956, EC 1.3.1.10). Catalysed by enoyl-[acyl-carrier protein] reductase I: CAB375.
(9) Hexanoyl-[acp] + Malonyl-[acyl-carrier protein] => 3-Oxooctanoyl-[acp]. Hexanoyl-[acp] + Malonyl-[acyl-carrier protein] <=> 3-Oxooctanoyl-[acp] + CO2 + Acyl-carrier protein (R04957, EC 2.3.1.179). Catalysed by 3-oxoacyl-[acyl-carrier-protein] synthase II: fabF.
(10) 3-Oxooctanoyl-[acp] => (3R)-3-Hydroxyoctanoyl-[acyl-carrier protein]. (3R)-3-Hydroxyoctanoyl-[acyl-carrier protein] + NADP+ <=> 3-Oxooctanoyl-[acp] + NADPH + H+ (R04536, EC 1.1.1.100). Catalysed by 3-oxoacyl-[acyl-carrier protein] reductase: fabG, CAB684.
(11) (3R)-3-Hydroxyoctanoyl-[acyl-carrier protein] => trans-Oct-2-enoyl-[acp]. (3R)-3-Hydroxyoctanoyl-[acyl-carrier protein] <=> trans-Oct-2-enoyl-[acp] + H2O (R04537, EC 4.2.1.59). Catalysed by 3-hydroxyacyl-[acyl-carrier-protein] dehydratase: fabZ.
(12) trans-Oct-2-enoyl-[acp] => Octanoyl-[acp]. Octanoyl-[acp] + NAD+ <=> trans-Oct-2-enoyl-[acp] + NADH + H+ (R04958, EC 1.3.1.9). Catalysed by enoyl-[acyl-carrier protein] reductase I: CAB375. Alternatively: Octanoyl-[acp] + NADP+ <=> trans-Oct-2-enoyl-[acp] + NADPH + H+ (R04959, EC 1.3.1.10). Catalysed by enoyl-[acyl-carrier protein] reductase I: CAB375.
(13) Octanoyl-[acp] + Malonyl-[acyl-carrier protein] => 3-Oxodecanoyl-[acp]. Octanoyl-[acp] + Malonyl-[acyl-carrier protein] <=> 3-Oxodecanoyl-[acp] + CO2 + Acyl-carrier protein (R04960, EC 2.3.1.179). Catalysed by 3-oxoacyl-[acyl-carrier-protein] synthase II: fabF.
(14) 3-Oxodecanoyl-[acp] => (3R)-3-Hydroxydecanoyl-[acyl-carrier protein]. (3R)-3-Hydroxydecanoyl-[acyl-carrier protein] + NADP+ <=> 3-Oxodecanoyl-[acp] + NADPH (R04534, EC 1.1.1.100). Catalysed by 3-oxoacyl-[acyl-carrier protein] reductase: fabG, CAB684.
(15) (3R)-3-Hydroxydecanoyl-[acyl-carrier protein] => trans-Dec-2-enoyl-[acp]. (3R)-3-Hydroxydecanoyl-[acyl-carrier protein] <=> trans-Dec-2-enoyl-[acp] + H2O (R04535, EC 4.2.1.59). Catalysed by 3-hydroxyacyl-[acyl-carrier-protein] dehydratase: fabZ.
(16) trans-Dec-2-enoyl-[acp] => Decanoyl-[acp]. Decanoyl-[acp] + NAD+ <=> trans-Dec-2-enoyl-[acp] + NADH + H+ (R04961, EC 1.3.1.9). Catalysed by enoyl-[acyl-carrier protein] reductase I: CAB375. Alternatively: Decanoyl-[acp] + NADP+ <=> trans-Dec-2-enoyl-[acp] + NADPH + H+ (R04962, EC 1.3.1.10). Catalysed by enoyl-[acyl-carrier protein] reductase I: CAB375.
(17) Decanoyl-[acp] + Malonyl-[acyl-carrier protein] => 3-Oxododecanoyl-[acp]. Decanoyl-[acp] + Malonyl-[acyl-carrier protein] <=> 3-Oxododecanoyl-[acp] + CO2 + Acyl-carrier protein (R04963, EC 2.3.1.179). Catalysed by 3-oxoacyl-[acyl-carrier-protein] synthase II: fabF.
(18) 3-Oxododecanoyl-[acp] => (3R)-3-Hydroxydodecanoyl-[acyl-carrier protein]. (3R)-3-Hydroxydodecanoyl-[acyl-carrier protein] + NADP+ <=> 3-Oxododecanoyl-[acp] + NADPH + H+ (R04964, EC 1.1.1.100). Catalysed by 3-oxoacyl-[acyl-carrier protein] reductase: fabG, CAB684.
(19) (3R)-3-Hydroxydodecanoyl-[acyl-carrier protein] => trans-Dodec-2-enoyl-[acp]. (3R)-3-Hydroxydodecanoyl-[acyl-carrier protein] <=> trans-Dodec-2-enoyl-[acp] + H2O (R04965, EC 4.2.1.59). Catalysed by 3-hydroxyacyl-[acyl-carrier-protein] dehydratase: fabZ.
(20) trans-Dodec-2-enoyl-[acp] => Dodecanoyl-[acyl-carrier protein]. Dodecanoyl-[acyl-carrier protein] + NAD+ <=> trans-Dodec-2-enoyl-[acp] + NADH + H+ (R04724, EC 1.3.1.9). Catalysed by enoyl-[acyl-carrier protein] reductase I: CAB375. Alternatively: Dodecanoyl-[acyl-carrier protein] + NADP+ <=> trans-Dodec-2-enoyl-[acp] + NADPH + H+ (R04725, EC 1.3.1.10). Catalysed by enoyl-[acyl-carrier protein] reductase I: CAB375.
(21) Dodecanoyl-[acyl-carrier protein] + Malonyl-[acyl-carrier protein] => 3-Oxotetradecanoyl-[acp]. Dodecanoyl-[acyl-carrier protein] + Malonyl-[acyl-carrier protein] <=> 3-Oxotetradecanoyl-[acp] + CO2 + Acyl-carrier protein (R04726, EC 2.3.1.179). Catalysed by 3-oxoacyl-[acyl-carrier-protein] synthase II: fabF.
(22) 3-Oxotetradecanoyl-[acp] => (3R)-3-Hydroxytetradecanoyl-[acyl-carrier protein]. (3R)-3-Hydroxytetradecanoyl-[acyl-carrier protein] + NADP+ <=> 3-Oxotetradecanoyl-[acp] + NADPH + H+ (R04566, EC 1.1.1.100). Catalysed by 3-oxoacyl-[acyl-carrier protein] reductase: fabG, CAB684.
(23) (3R)-3-Hydroxytetradecanoyl-[acyl-carrier protein] => trans-Tetradec-2-enoyl-[acp]. (3R)-3-Hydroxytetradecanoyl-[acyl-carrier protein] <=> trans-Tetradec-2-enoyl-[acp] + H2O (R04568, EC 4.2.1.59). Catalysed by 3-hydroxyacyl-[acyl-carrier-protein] dehydratase: fabZ.
(24) trans-Tetradec-2-enoyl-[acp] => Tetradecanoyl-[acp]. Tetradecanoyl-[acp] + NAD+ <=> trans-Tetradec-2-enoyl-[acp] + NADH + H+ (R04966, EC 1.3.1.9). Catalysed by enoyl-[acyl-carrier protein] reductase I: CAB375. Alternatively: Tetradecanoyl-[acp] + NADP+ <=> trans-Tetradec-2-enoyl-[acp] + NADPH + H+ (R04967, EC 1.3.1.10). Catalysed by enoyl-[acyl-carrier protein] reductase I: CAB375.
(25) Tetradecanoyl-[acp] + Malonyl-[acyl-carrier protein] => 3-Oxohexadecanoyl-[acp]. Tetradecanoyl-[acp] + Malonyl-[acyl-carrier protein] <=> 3-Oxohexadecanoyl-[acp] + CO2 + Acyl-carrier protein (R04968, EC 2.3.1.179). Catalysed by 3-oxoacyl-[acyl-carrier-protein] synthase II: fabF.
(26) 3-Oxohexadecanoyl-[acp] => (3R)-3-Hydroxypalmitoyl-[acyl-carrier protein]. (3R)-3-Hydroxypalmitoyl-[acyl-carrier protein] + NADP+ <=> 3-Oxohexadecanoyl-[acp] + NADPH + H+ (R04543, EC 1.1.1.100). Catalysed by 3-oxoacyl-[acyl-carrier protein] reductase: fabG, CAB684.
(27) (3R)-3-Hydroxypalmitoyl-[acyl-carrier protein] => trans-Hexadec-2-enoyl-[acp]. (3R)-3-Hydroxypalmitoyl-[acyl-carrier protein] <=> trans-Hexadec-2-enoyl-[acp] + H2O (R04544, EC 4.2.1.59). Catalysed by 3-hydroxyacyl-[acyl-carrier-protein] dehydratase: fabZ.
(28) trans-Hexadec-2-enoyl-[acp] => Hexadecanoyl-[acp]. Hexadecanoyl-[acp] + NAD+ <=> trans-Hexadec-2-enoyl-[acp] + NADH + H+ (R04969, EC 1.3.1.9). Catalysed by enoyl-[acyl-carrier protein] reductase I: CAB375. Alternatively: Hexadecanoyl-[acp] + NADP+ <=> trans-Hexadec-2-enoyl-[acp] + NADPH + H+ (R04970, EC 1.3.1.10). Catalysed by enoyl-[acyl-carrier protein] reductase I: CAB375.

## Fatty acid biosynthesis, initiation (module M00082, complete in this genome)
(1) Acetyl-CoA => Malonyl-CoA. ATP + Acetyl-CoA + HCO3- <=> ADP + Orthophosphate + Malonyl-CoA (R00742, EC 6.4.1.2). Catalysed by acetyl-CoA carboxylase, biotin carboxylase subunit: accC (CAB540); acetyl-CoA carboxylase carboxyl transferase subunit alpha: accA (CAB367); acetyl-CoA carboxylase carboxyl transferase subunit beta: CAB338; acetyl-CoA carboxylase biotin carboxyl carrier protein: CAB539.
(2) Malonyl-CoA => Malonyl-[acyl-carrier protein]. Malonyl-CoA + Acyl-carrier protein <=> CoA + Malonyl-[acyl-carrier protein] (R01626, EC 2.3.1.39). Catalysed by [acyl-carrier-protein] S-malonyltransferase: fabD (CAB471).
(3) From the substrate of step 1: Acetyl-CoA => Acetyl-[acyl-carrier protein]. Reaction R01624. No gene is listed for this step.
(4) Acetyl-[acyl-carrier protein] + Malonyl-[acyl-carrier protein] => Acetoacetyl-[acp]. Reaction R04355 (fabF), as in step 1 of module M00083.
  Alternative to steps 3-4: Acetyl-CoA + Malonyl-[acyl-carrier protein] => Acetoacetyl-[acp]. Acetyl-CoA + Malonyl-[acyl-carrier protein] <=> Acetoacetyl-[acp] + CoA + CO2 (R10707, EC 2.3.1.180). Catalysed by 3-oxoacyl-[acyl-carrier-protein] synthase III: fabH (CAB470).

## Further reactions
  Hexadecanoyl-[acp] => 3-Oxostearoyl-[acp]. Hexadecanoyl-[acp] + Malonyl-[acyl-carrier protein] <=> 3-Oxostearoyl-[acp] + Acyl-carrier protein + CO2 (R07762, EC 2.3.1.179). Catalysed by 3-oxoacyl-[acyl-carrier-protein] synthase II: fabF.
  3-Oxostearoyl-[acp] => (3R)-3-Hydroxyoctadecanoyl-[acyl-carrier protein]. 3-Oxostearoyl-[acp] + NADPH + H+ <=> (3R)-3-Hydroxyoctadecanoyl-[acyl-carrier protein] + NADP+ (R07763, EC 1.1.1.100). Catalysed by 3-oxoacyl-[acyl-carrier protein] reductase: fabG, CAB684.
  (3R)-3-Hydroxyoctadecanoyl-[acyl-carrier protein] => (2E)-Octadecenoyl-[acp]. (3R)-3-Hydroxyoctadecanoyl-[acyl-carrier protein] <=> (2E)-Octadecenoyl-[acp] + H2O (R07764, EC 2.3.1.-, 4.2.1.-). Catalysed by 3-hydroxyacyl-[acyl-carrier-protein] dehydratase: fabZ.
  (2E)-Octadecenoyl-[acp] => Octadecanoyl-[acyl-carrier protein]. (2E)-Octadecenoyl-[acp] + NADH + H+ <=> Octadecanoyl-[acyl-carrier protein] + NAD+ (R07765, EC 1.3.1.9). Catalysed by enoyl-[acyl-carrier protein] reductase I: CAB375.

## Modules complete in this genome
  Fatty acid biosynthesis, initiation (M00082)
  Fatty acid biosynthesis, elongation (M00083)

## Related pathways
  Citrate cycle (TCA cycle)
